# Biosynthesis of nucleotide sugars - Aquicella lusitana
KEGG pathway alg01250
Organism: Aquicella lusitana (Prokaryotes > Bacteria > other Gammaproteobacteria > Aquicella)
Derived from the reference map by orthology, which does not show that the pathway is active here.
Class: Pathway map

UDP-MurNAc biosynthesis, Fru-6P => UDP-MurNAc (module M00995, complete in this genome)
Step 1: D-Fructose 6-phosphate => D-Glucosamine 6-phosphate. L-Glutamine + D-Fructose 6-phosphate <=> L-Glutamate + D-Glucosamine 6-phosphate (R00768, EC 2.6.1.16). Catalysed by glutamine---fructose-6-phosphate transaminase (isomerizing): glmS (AQULUS_00620).
Step 2: D-Glucosamine 6-phosphate => alpha-D-Glucosamine 1-phosphate. alpha-D-Glucosamine 1-phosphate <=> D-Glucosamine 6-phosphate (R02060, EC 5.4.2.10). Catalysed by phosphoglucosamine mutase: glmM (AQULUS_06710).
Step 3: alpha-D-Glucosamine 1-phosphate => N-Acetyl-alpha-D-glucosamine 1-phosphate. Acetyl-CoA + alpha-D-Glucosamine 1-phosphate <=> CoA + N-Acetyl-alpha-D-glucosamine 1-phosphate (R05332, EC 2.3.1.157). Catalysed by bifunctional UDP-N-acetylglucosamine pyrophosphorylase / glucosamine-1-phosphate N-acetyltransferase: glmU (AQULUS_00590).
Step 4: N-Acetyl-alpha-D-glucosamine 1-phosphate => UDP-N-acetyl-alpha-D-glucosamine. UTP + N-Acetyl-alpha-D-glucosamine 1-phosphate <=> Diphosphate + UDP-N-acetyl-alpha-D-glucosamine (R00416, EC 2.7.7.23). Catalysed by bifunctional UDP-N-acetylglucosamine pyrophosphorylase / glucosamine-1-phosphate N-acetyltransferase: glmU.
Step 5: UDP-N-acetyl-alpha-D-glucosamine => UDP-N-acetyl-3-(1-carboxyvinyl)-D-glucosamine. Phosphoenolpyruvate + UDP-N-acetyl-alpha-D-glucosamine <=> UDP-N-acetyl-3-(1-carboxyvinyl)-D-glucosamine + Orthophosphate (R00660, EC 2.5.1.7). Catalysed by UDP-N-acetylglucosamine 1-carboxyvinyltransferase: murA (AQULUS_15120).
Step 6: UDP-N-acetyl-3-(1-carboxyvinyl)-D-glucosamine => UDP-N-acetylmuramate. UDP-N-acetylmuramate + NAD+ <=> UDP-N-acetyl-3-(1-carboxyvinyl)-D-glucosamine + NADH + H+ (R03191, EC 1.3.1.98). Catalysed by UDP-N-acetylmuramate dehydrogenase: murB (AQULUS_07010). Alternatively: UDP-N-acetylmuramate + NADP+ <=> UDP-N-acetyl-3-(1-carboxyvinyl)-D-glucosamine + NADPH + H+ (R03192, EC 1.3.1.98). Catalysed by UDP-N-acetylmuramate dehydrogenase: murB.

CMP-KDO biosynthesis, ribulose-5P => CMP-KDO (module M00063, complete in this genome)
Step 1: D-Ribulose 5-phosphate => D-Arabinose 5-phosphate. D-Arabinose 5-phosphate <=> D-Ribulose 5-phosphate (R01530, EC 5.3.1.13). Catalysed by arabinose-5-phosphate isomerase: kdsD_1 (AQULUS_09440), kdsD_2 (AQULUS_23130).
Step 2: D-Arabinose 5-phosphate => 3-Deoxy-D-manno-octulosonate 8-phosphate. 3-Deoxy-D-manno-octulosonate 8-phosphate + Orthophosphate <=> Phosphoenolpyruvate + D-Arabinose 5-phosphate + H2O (R03254, EC 2.5.1.55). Catalysed by 2-dehydro-3-deoxyphosphooctonate aldolase (KDO 8-P synthase): kdsA (AQULUS_12160).
Step 3: 3-Deoxy-D-manno-octulosonate 8-phosphate => 3-Deoxy-D-manno-octulosonate. 3-Deoxy-D-manno-octulosonate 8-phosphate + H2O <=> 3-Deoxy-D-manno-octulosonate + Orthophosphate (R03350, EC 3.1.3.45). Catalysed by 3-deoxy-D-manno-octulosonate 8-phosphate phosphatase (KDO 8-P phosphatase): kdsC (AQULUS_09430).
Step 4: 3-Deoxy-D-manno-octulosonate => CMP-3-deoxy-D-manno-octulosonate. CTP + 3-Deoxy-D-manno-octulosonate <=> Diphosphate + CMP-3-deoxy-D-manno-octulosonate (R03351, EC 2.7.7.38). Catalysed by 3-deoxy-manno-octulosonate cytidylyltransferase (CMP-KDO synthetase): kpsU (AQULUS_01980).

dTDP-L-Rha biosynthesis, Glc-1P => dTDP-L-Rha (module M00793, complete in this genome)
Step 1: D-Glucose 1-phosphate => dTDP-glucose. dTTP + D-Glucose 1-phosphate <=> Diphosphate + dTDP-glucose (R02328, EC 2.7.7.24). Catalysed by glucose-1-phosphate thymidylyltransferase: rmlA1 (AQULUS_07190).
Step 2: dTDP-glucose => dTDP-4-oxo-6-deoxy-D-glucose. dTDP-glucose <=> dTDP-4-oxo-6-deoxy-D-glucose + H2O (R06513, EC 4.2.1.46). Catalysed by dTDP-glucose 4,6-dehydratase: rmlB (AQULUS_05810), rffG (AQULUS_07160).
Step 3: dTDP-4-oxo-6-deoxy-D-glucose <=> dTDP-4-dehydro-beta-L-rhamnose (R06514, EC 5.1.3.13). Catalysed by dTDP-4-dehydrorhamnose 3,5-epimerase: rfbC_1 (AQULUS_05560), rfbC_2 (AQULUS_07180).
Step 4: dTDP-4-dehydro-beta-L-rhamnose => dTDP-L-rhamnose. dTDP-L-rhamnose + NADP+ <=> dTDP-4-dehydro-beta-L-rhamnose + NADPH + H+ (R02777, EC 1.1.1.133). Catalysed by dTDP-4-dehydrorhamnose reductase: rmlD_1 (AQULUS_05420), rmlD_2 (AQULUS_07170).

UDP-Glc biosynthesis, Glc => UDP-Glc (module M00549, complete in this genome)
Step 1: alpha-D-Glucose => alpha-D-Glucose 6-phosphate. ATP + alpha-D-Glucose <=> ADP + alpha-D-Glucose 6-phosphate (R01786, EC 2.7.1.2). Catalysed by glucokinase: glk (AQULUS_14950).
Step 2: alpha-D-Glucose 6-phosphate => D-Glucose 1-phosphate. D-Glucose 1-phosphate <=> alpha-D-Glucose 6-phosphate (R00959, EC 5.4.2.2). Catalysed by phosphomannomutase / phosphoglucomutase: algC (AQULUS_01840).
Step 3: D-Glucose 1-phosphate => UDP-glucose. UTP + D-Glucose 1-phosphate <=> Diphosphate + UDP-glucose (R00289, EC 2.7.7.9). Catalysed by UTP--glucose-1-phosphate uridylyltransferase: gtaB (AQULUS_05950).

GDP-Man biosynthesis, Fru-6P => GDP-Man (module M01000, complete in this genome)
Step 1: D-Fructose 6-phosphate <=> D-Mannose 6-phosphate. D-Mannose 6-phosphate <=> D-Fructose 6-phosphate (R00772, EC 5.3.1.8). Catalysed by mannose-1-phosphate guanylyltransferase / mannose-6-phosphate isomerase: algA (AQULUS_05870).
Step 2: D-Mannose 6-phosphate <=> D-Mannose 1-phosphate (R01818, EC 5.4.2.8). Catalysed by phosphomannomutase / phosphoglucomutase: algC.
Step 3: D-Mannose 1-phosphate => GDP-mannose. GTP + D-Mannose 1-phosphate <=> Diphosphate + GDP-mannose (R00885, EC 2.7.7.13). Catalysed by mannose-1-phosphate guanylyltransferase / mannose-6-phosphate isomerase: algA.

ADP-LDmanHep biosynthesis, sedoheptulose-7P => ADP-LDmanHep (module M00064, partly present)
Step 1: Sedoheptulose 7-phosphate <=> D-glycero-beta-D-manno-Heptose 7-phosphate (R05645, EC 5.3.1.28). Catalysed by D-sedoheptulose 7-phosphate isomerase: gmhA_1 (AQULUS_05160), gmhA_2 (AQULUS_05240), gmhA_3 (AQULUS_06840).
Step 2: D-glycero-beta-D-manno-Heptose 7-phosphate => D-glycero-beta-D-manno-Heptose 1,7-bisphosphate. ATP + D-glycero-beta-D-manno-Heptose 7-phosphate <=> ADP + D-glycero-beta-D-manno-Heptose 1,7-bisphosphate (R05646, EC 2.7.1.167). Catalysed by D-beta-D-heptose 7-phosphate kinase / D-beta-D-heptose 1-phosphate adenosyltransferase: hldE (AQULUS_03170).
Step 3: D-glycero-beta-D-manno-Heptose 1,7-bisphosphate => D-glycero-beta-D-manno-Heptose 1-phosphate. D-glycero-beta-D-manno-Heptose 1,7-bisphosphate + H2O <=> D-glycero-beta-D-manno-Heptose 1-phosphate + Orthophosphate (R05647, EC 3.1.3.82). Catalysed by D-glycero-D-manno-heptose 1,7-bisphosphate phosphatase: AQULUS_01020.
Step 4: D-glycero-beta-D-manno-Heptose 1-phosphate => ADP-D-glycero-beta-D-manno-heptose. ATP + D-glycero-beta-D-manno-Heptose 1-phosphate <=> Diphosphate + ADP-D-glycero-beta-D-manno-heptose (R05644, EC 2.7.7.70). Catalysed by D-beta-D-heptose 7-phosphate kinase / D-beta-D-heptose 1-phosphate adenosyltransferase: hldE.
Step 5: ADP-D-glycero-beta-D-manno-heptose => ADP-L-glycero-beta-D-manno-heptose. Reaction R05176. No gene is listed for this step.

CDP-Abe biosynthesis, Glc-1P => CDP-Abe (module M01030, partly present)
Step 1: D-Glucose 1-phosphate => CDP-glucose. CTP + D-Glucose 1-phosphate <=> Diphosphate + CDP-glucose (R00956, EC 2.7.7.33). Catalysed by glucose-1-phosphate cytidylyltransferase: rfbF (AQULUS_05580).
Step 2: CDP-glucose => CDP-4-dehydro-6-deoxy-D-glucose. CDP-glucose <=> CDP-4-dehydro-6-deoxy-D-glucose + H2O (R02426, EC 4.2.1.45). Catalysed by CDP-glucose 4,6-dehydratase: rfbG (AQULUS_05570).
Step 3: CDP-4-dehydro-6-deoxy-D-glucose => CDP-4-dehydro-3,6-dideoxy-D-glucose. CDP-4-dehydro-3,6-dideoxy-D-glucose + NAD+ + H2O <=> CDP-4-dehydro-6-deoxy-D-glucose + NADH + H+ (R03391, EC 1.17.1.1). Catalysed by CDP-4-dehydro-6-deoxyglucose reductase, E3: ascD (AQULUS_03340). Alternatively: CDP-4-dehydro-3,6-dideoxy-D-glucose + NADP+ + H2O <=> CDP-4-dehydro-6-deoxy-D-glucose + NADPH + H+ (R03392, EC 1.17.1.1). Catalysed by CDP-4-dehydro-6-deoxyglucose reductase, E3: ascD.
Step 4: CDP-4-dehydro-3,6-dideoxy-D-glucose => CDP-abequose. Reaction R08711. No gene is listed for this step.

UDP-MurNAc biosynthesis, anhMurNAc => UDP-MurNAc (module M00996, partly present)
Step 1: 1,6-Anhydro-N-acetyl-beta-muramate => N-Acetylmuramic acid 6-phosphate. ATP + 1,6-Anhydro-N-acetyl-beta-muramate + H2O <=> ADP + N-Acetylmuramic acid 6-phosphate (R12755, EC 2.7.1.170). Catalysed by anhydro-N-acetylmuramic acid kinase: anmK (AQULUS_04110).
Step 2: N-Acetylmuramic acid 6-phosphate => N-Acetylmuramate. N-Acetylmuramic acid 6-phosphate + H2O <=> N-Acetylmuramate + Orthophosphate (R11785, EC 3.1.3.105). Catalysed by N-acetyl-D-muramate 6-phosphate phosphatase: gph_1 (AQULUS_09610).
Step 3: N-Acetylmuramate => N-Acetylmuramic acid alpha-1-phosphate. N-Acetylmuramate + ATP <=> N-Acetylmuramic acid alpha-1-phosphate + ADP (R11024, EC 2.7.1.221). Catalysed by N-acetylmuramate 1-kinase: AQULUS_03300.
Step 4: N-Acetylmuramic acid alpha-1-phosphate => UDP-N-acetylmuramate. Reaction R11025. No gene is listed for this step.

GDP-DDmanHep biosynthesis, sedoheptulose-7P => GDP-DDmanHep (module M01028, partly present)
Step 1: Sedoheptulose 7-phosphate <=> D-glycero-alpha-D-manno-Heptose 7-phosphate (R09769, EC 5.3.1.28). Catalysed by D-sedoheptulose 7-phosphate isomerase: gmhA_1, gmhA_2, gmhA_3.
Step 2: D-glycero-alpha-D-manno-Heptose 7-phosphate => D-glycero-alpha-D-manno-Heptose 1,7-bisphosphate. Reaction R09770. No gene is listed for this step.
Step 3: D-glycero-alpha-D-manno-Heptose 1,7-bisphosphate => D-glycero-alpha-D-manno-Heptose 1-phosphate. D-glycero-alpha-D-manno-Heptose 1,7-bisphosphate + H2O <=> D-glycero-alpha-D-manno-Heptose 1-phosphate + Orthophosphate (R09771, EC 3.1.3.83). Catalysed by D-glycero-D-manno-heptose 1,7-bisphosphate phosphatase: AQULUS_01020.
Step 4: D-glycero-alpha-D-manno-Heptose 1-phosphate => GDP-D-glycero-alpha-D-manno-heptose. Reaction R09772. No gene is listed for this step.

Further reactions
dTDP-4-oxo-6-deoxy-D-glucose => dTDP-4-amino-4,6-dideoxy-D-galactose. dTDP-4-amino-4,6-dideoxy-D-galactose + 2-Oxoglutarate <=> dTDP-4-oxo-6-deoxy-D-glucose + L-Glutamate (R04438, EC 2.6.1.59). Catalysed by dTDP-4-amino-4,6-dideoxygalactose transaminase: rffA (AQULUS_05320).
UDP-glucose => UDP-glucuronate. UDP-glucose + H2O + 2 NAD+ <=> UDP-glucuronate + 2 NADH + 2 H+ (R00286, EC 1.1.1.22). Catalysed by UDPglucose 6-dehydrogenase: tuaD (AQULUS_05970).
UDP-glucose <=> UDP-alpha-D-galactose (R00291, EC 5.1.3.2). Catalysed by UDP-glucose 4-epimerase: wbgU (AQULUS_01710), AQULUS_05220, galE_2 (AQULUS_05890).
alpha-D-Glucose 6-phosphate <=> D-Fructose 6-phosphate (R13199, EC 5.3.1.9). Catalysed by glucose-6-phosphate isomerase: pgi (AQULUS_19570).
N-Acetyl-D-glucosamine => N-Acetyl-alpha-D-glucosamine 1-phosphate. N-Acetyl-D-glucosamine + ATP <=> N-Acetyl-alpha-D-glucosamine 1-phosphate + ADP (R08968, EC 2.7.1.162, 2.7.1.-). Catalysed by N-acetylmuramate 1-kinase: AQULUS_03300.

Modules complete in this genome
CMP-KDO biosynthesis, ribulose-5P => CMP-KDO (M00063)
UDP-Glc biosynthesis, Glc => UDP-Glc (M00549)
dTDP-L-Rha biosynthesis, Glc-1P => dTDP-L-Rha (M00793)
UDP-GlcNAc biosynthesis, prokaryotes, Fru-6P => UDP-GlcNAc (M00909)
UDP-MurNAc biosynthesis, Fru-6P => UDP-MurNAc (M00995)
GDP-Man biosynthesis, Fru-6P => GDP-Man (M01000)
